Pyruvate metabolism in Ralstonia pickettii NBRC 102503
Subsystem of AGORA2 Ralstonia pickettii NBRC 102503, a genome-scale metabolic model of Ralstonia pickettii NBRC 102503, version 2.01. It holds 16 reactions and 25 genes.

- Aminoacetaldehyde + H2O + NAD+ <=> Glycine + 2 H+ + NADH in the cytosol. aldehyde dehydrogenase (aminoacetaldehyde, nad[c]) (EC 1.2.1.3), encoded by RP3_RS18805 or RP3_RS13920.
- Acetyl-CoA + Carboxybiotin-carboxyl-carrier protein => Holocarboxylase (biotin covalent bound to Lys residue of apoC) + Malonyl-CoA in the cytosol. Acetyl-CoA:carbon-dioxide ligase (ADP-forming) (EC 6.4.1.2), encoded by RP3_RS00050 and RP3_RS21230.
- CO2 + NADH + Succinyl-CoA => 2-Oxoglutarate + CoA + NAD+ in the cytosol. 2-Oxogluterate synthase (EC 1.2.4.2, 1.8.1.4, 2.3.1.61), encoded by (RP3_RS02940 or RP3_RS07290) or RP3_RS07300 or RP3_RS07295.
- D-Glyceraldehyde + H+ + NADH <=> Glycerol + NAD+ in the cytosol. alcohol dehydrogenase (glycerol) (EC 1.1.1.1), encoded by RP3_RS11790 or RP3_RS14370 or RP3_RS08685 or RP3_RS02390.
- H2O + (S)-lactaldehyde + NAD+ => 2 H+ + L-lactate + NADH in the cytosol. Lactaldehyde Dehydrogenase (EC 1.2.1.22), encoded by RP3_RS04090.
- L-malate + NADP+ => CO2 + NADPH + Pyruvate in the cytosol. Malic Enzyme (NADP) (EC 1.1.1.40), encoded by RP3_RS10675 or RP3_RS15130.
- D-lactate + NAD+ <=> H+ + NADH + Pyruvate in the cytosol. D-Lactate Dehydrogenase (EC 1.1.1.28), encoded by RP3_RS17980.
- Dihydroxyacetone phosphate => methylglyoxal + phosphate in the cytosol. Methylglyoxal Synthase (EC 4.2.3.3), encoded by RP3_RS10890.
- Reduced glutathione + methylglyoxal => (R)-S-lactoylglutathionate(1-) in the cytosol. Lactoylglutathione Lyase (EC 4.4.1.5), encoded by RP3_RS15310 or RP3_RS18650.
- H2O + (R)-S-lactoylglutathionate(1-) => Reduced glutathione + H+ + D-lactate in the cytosol. Hydroxyacylglutathione Hydrolase (EC 3.1.2.6), encoded by RP3_RS18640 or RP3_RS16220.
- 2 Ferricytochrome c + D-lactate => 2 Ferrocytochrome C + 2 H+ + Pyruvate in the cytosol. D-Lactate dehydrogenase irreversible (EC 1.1.2.4, 1.1.2.5), encoded by RP3_RS17980.
- D-lactate + Ubiquinone-8 => Pyruvate + Ubiquinol-8 in the cytosol. D-lactate dehydrogenase (EC 1.1.2.4), encoded by RP3_RS17980.
- H+ + Oxaloacetate + phosphate <=> CO2 + H2O + Phosphoenolpyruvate in the cytosol. phosphoenolpyruvate carboxylase, reversible (EC 4.1.1.31), encoded by RP3_RS18835.
- Acetyl-CoA + phosphate <=> Acetyl phosphate + CoA in the cytosol. phosphotransacetylase (EC 2.3.1.8), encoded by RP3_RS21490.
- Acetate + ATP <=> Acetyl phosphate + ADP in the cytosol. acetate kinase (EC 2.7.2.1), encoded by RP3_RS21495.
- Acetyl phosphate + H2O => Acetate + H+ + phosphate in the cytosol. acylphosphatase (2) (EC 3.6.1.7), encoded by RP3_RS17055.